Drug metabolism - other enzymes in Clostridioides difficile R20291
Subsystem of 645463.57 (emmamglass/PATHGENN), a genome-scale metabolic model of Clostridioides difficile R20291. It holds 8 reactions and 14 genes.
The model file names no subsystems; reactions are grouped by the subsystem or pathway that their identifiers have in BiGG, VMH, KEGG or MetaCyc, so a group may be only a fragment of its pathway.
The model names genes by KEGG entries, such as cdc:CD196_0498. These are probably homologs, not this organism's own genes.

reaction | equation | compartment | EC | gene rule | PMID
rxn11760_c: ATP:5-fluorouridine 5'-phosphotransferase | 5-Fluorouridine + ATP <-> 5-Fluorouridine monophosphate + ADP + H+ | cytosol | 2.7.1.48 | cdc:CD196_0498 or ial:IALB_0134 | -
rxn11749_c: 5'-deoxy-5-fluorocytidine aminohydrolase | 5'-Deoxy-5-fluorocytidine + H2O + H+ <-> Doxifluridine + NH3 | cytosol | 3.5.4.5 | cdc:CD196_0730 or cdf:CD630_24380 | -
rxn11766_c: 6-Methylthiopurine 5'-Monophosphate Ribonucleotide:Diphosphate Phospho-D-Ribosyltransferase | 6-Methylmercaptopurine + PRPP <-> 6-Methylthioinosine-5'-monophosphate + PPi + H+ | cytosol | 2.4.2.8 | cdc:CD196_3045 or cdf:CD630_26910 | -
rxn11765_c: 6-Thioinosine 5'-Monophosphate:Diphosphate Phospho-D-Ribosyltransferase | Mercaptopurine + PRPP <-> 6-Thioinosine 5'-monophosphate + PPi + H+ | cytosol | 2.4.2.8 | cdc:CD196_3045 or cdf:CD630_26910 | -
rxn11768_c: 6-thioinosine 5'-monophosphate:NAD+ oxidoreductase | 6-Thioinosine 5'-monophosphate + H2O + NAD <-> 6-Thioxanthine 5'-monophosphate + NADH + H+ | cytosol | 1.1.1.205 | nir:NSED_00660 or mru:mru_1208 or mfs:MFS40622_0148 or cdf:CD630_23350 or mka:MK1600 | -
rxn11772_c: 6-Thioxanthine 5'-Monophosphate:L-Glutamine Amido-Ligase (Amp-Forming) | H2O + ATP + L-Glutamine + 6-Thioxanthine 5'-monophosphate <-> 6-Thioguanosine monophosphate + PPi + AMP + L-Glutamate + 3 H+ | cytosol | 6.3.5.2 | cdc:CD196_0211 | -
rxn11773_c: 6-Thioguanosine Monophosphate:Diphosphate Phospho-D-Ribosyltransferase | Thioguanine + PRPP <-> 6-Thioguanosine monophosphate + PPi + H+ | cytosol | 2.4.2.8 | cdc:CD196_3045 or cdf:CD630_26910 | -
rxn11755_c: 5,6-dihydro-5-fluorouracil amidohydrolase | 5-Fluorodihydrouracil + H2O <-> 2-Fluoro-3-ureidopropionic acid + H+ | cytosol | 3.5.2.2 | cdc:CD196_1947 or cdf:CD630_31780 | -